Carbon fixation in photosynthetic organisms in Nocardia paucivorans NBRC 100373
Subsystem of 1206734.4 (emmamglass/ProbioticsAndWomensHealth), a genome-scale metabolic model of Nocardia paucivorans NBRC 100373. It holds 3 reactions and 5 genes.
The model file names no subsystems; reactions are grouped by the subsystem or pathway that their identifiers have in BiGG, VMH, KEGG or MetaCyc, so a group may be only a fragment of its pathway.
Gene identifiers with a prefix, such as rfa:A3L23_04943, appear to be sequence matches in KEGG and can belong to other species.

1. Transketolase, Putative (rxn31366_c), EC 2.2.1.1
   D-fructose-6-phosphate + Glyceraldehyde3-phosphate ⇌ D-Xylulose5-phosphate + D-Erythrose4-phosphate  (cytosol)
   Genes: rfa:A3L23_04943 or apv:Apar_0129 or nfr:ERS450000_00483

2. Sedoheptulose 1,7-Bisphosphate D-Glyceraldehyde-3-Phosphate-Lyase (rxn31868_c), EC 4.1.2.-, 4.1.2.13
   D-Erythrose4-phosphate + Glycerone-phosphate ⇌ Sedoheptulose 1,7-bisphosphate  (cytosol)
   Genes: nfa:NFA_53820

3. D-fructose-6-phosphate D-erythrose-4-phosphate-lyase (adding phosphate, acetyl-phosphate-forming) (rxn15060_c), EC 4.1.2.22
   6-O-phosphonato-beta-D-fructofuranose + Phosphate → H2O + Acetylphosphate + D-Erythrose4-phosphate  (cytosol)
   Genes: ncy:NOCYR_1392